Glyoxylate and dicarboxylate metabolism in Prevotella maculosa DSM 19339 JCM 15638
Subsystem of EMBL GEMs Prevotella maculosa DSM 19339 JCM 15638, a genome-scale metabolic model of Prevotella maculosa DSM 19339 JCM 15638. It holds 3 reactions.
The model file names no subsystems; reactions are grouped by the subsystem or pathway that their identifiers have in BiGG, VMH, KEGG or MetaCyc, so a group may be only a fragment of its pathway.

1. Glycolate oxidase, EC 1.1.3.15
   Glycolate + O2 → Glyoxylate + Hydrogen peroxide  (cytosol)

2. Glyoxylate dehydrogenase, EC 1.2.3.5
   Glyoxylate + H2O + O2 → H+ + Hydrogen peroxide + Oxalate  (cytosol)

3. Serine-glyoxilate aminotransferase, EC 2.6.1.45
   Glyoxylate + L-Serine ⇌ Glycine + Hydroxypyruvate  (cytosol)